Path2Models BMID000000141240: Reactions with no subsystem (part 1 of 4)
Organism: Moorella thermoacetica (strain ATCC 39073)
580 reactions and 370 genes.

1. hydrogen:ferredoxin oxidoreductase, EC 1.12.7.2, 1.12.99.-
   2 H(+) + reduced ferredoxin <-> oxidized ferredoxin + H2  (intracellular)
   Genes: Moth_1883 or MetaCyc_GH0A_1777_MONOMER or MetaCyc_GH0A_2268_MONOMER or MetaCyc_GH0A_1954_MONOMER

2. plastocyanin:ferredoxin oxidoreductase (light-dependent), EC 1.97.1.12
   reduced ferredoxin + an oxidized plastocyanin <-> oxidized ferredoxin + hnu + a reduced plastocyanin  (intracellular)

3. MNXR26753_i, EC 1.10.3.9
   2 plastoquinol-9 + dioxygen <-> 2 plastoquinone-9 + 2 H2O + 4 hnu  (intracellular)

4. Plastoquinol:oxidized-plastocyanin oxidoreductase, EC 1.10.9.1, 1.10.99.1
   2 H(+) + plastoquinol-9 + 2 an oxidized plastocyanin <-> 4 H(+) + plastoquinone-9 + 2 a reduced plastocyanin  (intracellular)

5. MNXR61480_i, EC 1.2.7.3
   CO(2) + 2 reduced ferredoxin + succinyl-CoA <-> CoA + 2 oxidized ferredoxin + 2-oxoglutarate  (intracellular)
   Genes: MetaCyc_GH0A_42_MONOMER or MetaCyc_GH0A_2059_MONOMER or MetaCyc_GH0A_2060_MONOMER or MetaCyc_GH0A_2061_MONOMER

6. 2-Oxoglutarate dehydrogenase complex, EC 1.2.1.52, 1.2.4.2, 1.8.1.4, 2.3.1.61
   CoA + 2-oxoglutarate + NAD(+) <-> NADH(2-) + CO(2) + succinyl-CoA(5-)  (intracellular)
   Genes: Moth_0033 or Moth_0034 or Moth_1763 or Moth_1984 or Moth_1985 or Moth_1986

7. pyruvate:NAD+ 2-oxidoreductase (CoA-acetylating), EC 1.2.1.-, 1.2.1.51, 1.2.4.1, 1.8.1.4, 2.3.1.12
   CoA + pyruvate + NAD(+) <-> NADH(2-) + CO(2) + acetyl-CoA(4-)  (intracellular)
   Genes: Moth_0376 or Moth_0377 or Moth_0378 or Moth_0379 or Moth_1591 or Moth_1592 or Moth_1593 or Moth_1763 or Moth_1921 or Moth_1922 or Moth_1923 or Moth_1924 or MetaCyc_GH0A_1825_MONOMER

8. Acetyl-CoA:carbon-dioxide ligase (ADP-forming), EC 6.4.1.2
   acetyl-CoA(4-) + Carboxybiotin-carboxyl-carrier protein <-> malonyl-CoA(5-) + Holo-[carboxylase]  (intracellular)
   Genes: Moth_1524

9. biotin-carboxyl-carrier-protein:carbon-dioxide ligase (ADP-forming), EC 6.3.4.14
   ATP + bicarbonate + Holo-[carboxylase] <-> Carboxybiotin-carboxyl-carrier protein + ADP + phosphate  (intracellular)
   Genes: Moth_1524

10. Tetrahydrosarcinapterin + Acetyl-CoA <=> 5-Methyl-H4SPT + CoA + CO, EC 2.3.1.-
   5,6,7,8-tetrahydrosarcinapterin + acetyl-CoA(4-) <-> 5-methyltetrahydrosarcinapterin(4-) + CoA + carbon monoxide(1+)  (intracellular)
   Genes: Moth_1198 or Moth_1201 or Moth_1203 or Moth_1291 or Moth_1388 or Moth_1961 or Moth_1972

11. MNXR62710_i, EC 2.1.1.245
   5,6,7,8-tetrahydrosarcinapterin + a [methyl-Co(III) corrinoid Fe-S protein] <-> 5-methyltetrahydrosarcinapterin(4-) + a [Co(I) corrinoid Fe-S protein]  (intracellular)
   Genes: MetaCyc_GH0A_1246_MONOMER or MetaCyc_GH0A_1249_MONOMER

12. MNXR61897_i, EC 2.1.1.-
   2 H(+) + CoA + CO(2) + 2 reduced ferredoxin + 5-methyltetrahydrosarcinapterin(4-) <-> 5,6,7,8-tetrahydrosarcinapterin + 2 oxidized ferredoxin + H2O + acetyl-CoA(4-)  (intracellular)
   Genes: MetaCyc_GH0A_1246_MONOMER or MetaCyc_GH0A_1249_MONOMER

13. R09317, EC 1.2.7.4, 1.2.99.2, 2.3.1.169
   H2O + acetyl-CoA(4-) + corrinoid <-> H(+) + CoA + CO(2) + 2 e(-) + Methyl-Co(III) corrinoid protein  (intracellular)
   Genes: Moth_1202

14. MNXR64198_i
   thioredoxin <-> thioredoxin disulfide + 2 e(-)  (intracellular)

15. Reduced ferredoxin:dinitrogen oxidoreductase (ATP-hydrolysing), EC 1.18.6.1
   H2 <-> 2 H(+) + 2 e(-)  (intracellular)
   Genes: MetaCyc_GH0A_465_MONOMER or MetaCyc_GH0A_1241_MONOMER

16. O3-acetyl-L-serine:thiosulfate 2-amino-2-carboxyethyltransferase (reducing, L-cysteine-forming), EC 2.5.1.47, 2.5.1.49, 4.2.99.8
   H(+) + thioredoxin + trioxidosulfanidosulfate(1-) + O-acetyl-L-serine zwitterion <-> thioredoxin disulfide + acetate + L-cysteine zwitterion + HSO(3)(-)  (intracellular)
   Genes: Moth_1706 or Moth_1971 or Moth_1309

17. citrate oxaloacetate-lyase (forming acetate from the pro-S carboxymethyl group of citrate), EC 4.1.3.6
   citrate <-> acetate + oxaloacetate  (intracellular)
   Genes: Moth_0400 or Moth_1122 or MetaCyc_GH0A_421_MONOMER

18. O3-Acetyl-L-serine acetate-lyase (adding hydrogen sulfide), EC 2.5.1.47
   2 H(+) + acetate + L-selenocysteine zwitterion <-> H(+) + O-acetyl-L-serine zwitterion + hydrogen selenide  (intracellular)
   Genes: MetaCyc_GH0A_1766_MONOMER or MetaCyc_GH0A_2046_MONOMER or MetaCyc_GH0A_2065_MONOMER

19. MNXR20224_i, EC 6.2.1.22
   acetate + ATP + a [citrate-lyase] (thiol form) <-> diphosphate(3-) + AMP + a [citrate-lyase] (acetyl form)  (intracellular)

20. MNXR19391_i, EC 2.3.1.49
   S-acetylphosphopantotheine(2-) + a [citrate-lyase] (thiol form) <-> D-pantetheine 4'-phosphate + a [citrate-lyase] (acetyl form)  (intracellular)

21. MNXR20227_i, EC 3.1.2.16
   6 H2O + a [citrate-lyase] (acetyl form) <-> 6 acetate + a [citrate-lyase] (thiol form)  (intracellular)

22. MNXR32316_i, EC 2.1.1.152
   H(+) + S-adenosyl-L-homocysteine + acetate + precorrin-6A <-> precorrin-5(8-) + S-adenosyl-L-methionine + H2O  (intracellular)
   Genes: MetaCyc_GH0A_1132_MONOMER

23. MNXR57577_i, EC 4.1.99.17
   3 H(+) + 5'-deoxyadenosine + formate + L-methionine zwitterion + 4-amino-2-methyl-5-phosphonatomethylpyrimidine(2-) + carbon monoxide <-> S-adenosyl-L-methionine + 5-amino-1-(5-phosphonato-D-ribosyl)imidazol-3-ium  (intracellular)
   Genes: MetaCyc_GH0A_1459_MONOMER

24. MNXR9219_i, EC 2.1.1.196
   2 H(+) + S-adenosyl-L-methionine + cobalt-precorrin-7 <-> CO(2) + S-adenosyl-L-homocysteine + cobalt-precorrin-8x  (intracellular)
   Genes: MetaCyc_GH0A_1130_MONOMER

25. MNXR37818_i
   cobalt-precorrin-8x <-> cobyrinate  (intracellular)
   Genes: MetaCyc_GH0A_1138_MONOMER

26. MNXR63614_i, EC 6.3.5.11
   2 H2O + 2 ATP + 2 L-glutamine zwitterion + cobyrinate <-> 3 H(+) + 2 ADP + 2 L-glutamate + 2 phosphate + cob(II)yrinic acid a,c diamide(4-)  (intracellular)
   Genes: MetaCyc_GH0A_828_MONOMER or MetaCyc_GH0A_1247_MONOMER or MetaCyc_GH0A_1252_MONOMER or MetaCyc_GH0A_1466_MONOMER or MetaCyc_GH0A_1467_MONOMER

27. MNXR62101_i, EC 1.16.8.1
   3 H(+) + flavin mononucleotide + 2 cob(I)yrinate a,c-diamide <-> FMNH2 + 2 cob(II)yrinic acid a,c diamide(4-)  (intracellular)

28. MNXR23444_i, EC 1.14.99.40
   H(+) + NADH(2-) + FMNH2 + dioxygen <-> 5,6-dimethylbenzimidazole + D-erythrose 4-phosphate(2-) + unknown + NAD(+)  (intracellular)
   Genes: MetaCyc_GH0A_1902_MONOMER

29. RXN-13158.c, EC 1.1.1.85
   NAD(+) + (2R,3S)-3-isopropylmalate(2-) <-> NADH(2-) + CO(2) + 4-methyl-2-oxopentanoate  (intracellular)
   Genes: Moth_2252 or MetaCyc_GH0A_2333_MONOMER

30. 2-oxoglutarate:[dihydrolipoyllysine-residue succinyltransferase]-lipoyllysine 2-oxidoreductase (decarboxylating, acceptor-succinylating), EC 1.2.4.2
   2 H(+) + 2-oxoglutarate + Enzyme N6-(lipoyl)lysine <-> CO(2) + [Dihydrolipoyllysine-residue succinyltransferase] S-succinyldihydrolipoyllysine  (intracellular)
   Genes: Moth_0033 or Moth_0034 or Moth_1763 or Moth_1984 or Moth_1985 or Moth_1986

31. R09094
   H(+) + formate <-> CO(2) + H2  (intracellular)
   Genes: Moth_0452 or Moth_2193 or Moth_2312 or Moth_2314 or MetaCyc_GH0A_1980_MONOMER

32. MNXR58298_i, EC 1.2.99.2
   H2O + carbon monoxide + an oxidized electron acceptor <-> CO(2) + AH2  (intracellular)
   Genes: MetaCyc_GH0A_1250_MONOMER or MetaCyc_GH0A_1251_MONOMER or MetaCyc_GH0A_2047_MONOMER

33. MNXR62088_i
   (O(3)S.S.SO(3))(2-) + AH2 + HSO(3)(-) <-> trioxidosulfanidosulfate(1-) + 2 HSO(3)(-) + an oxidized electron acceptor  (intracellular)

34. hydrogen:(acceptor) oxidoreductase, EC 1.12.1.2, 1.12.2.1, 1.12.99.6
   AH2 <-> an oxidized electron acceptor + H2  (intracellular)
   Genes: MetaCyc_GH0A_2268_MONOMER

35. (R)-2-hydroxy-acid:acceptor 2-oxidoreductase, EC 1.1.99.6
   pyruvate + AH2 <-> (R)-lactate + an oxidized electron acceptor  (intracellular)
   Genes: MetaCyc_GH0A_2028_MONOMER

36. MNXR63485_i, EC 1.97.1.3
   AH2 + poly(sulfide) macromolecule <-> poly(sulfide) macromolecule + hydrogen sulfide + an oxidized electron acceptor  (intracellular)
   Genes: MetaCyc_GH0A_1977_MONOMER

37. MNXR37787_i
   H(+) + poly(sulfide) macromolecule <-> elemental sulfur + hydrogen sulfide  (intracellular)

38. MNXR24790_i
   elemental sulfur + glutathione <-> S-sulfanylglutathionate(1-)  (intracellular)

39. MNXR23095_i
   glutathione + intracellular S0 <-> S-sulfanylglutathionate(1-)  (intracellular)

40. MNXR37333_i
   2 H(+) + 2 S-sulfanylglutathionate(1-) <-> bisorganyltrisulfane + hydrogen sulfide  (intracellular)

41. MNXR63990_i, EC 2.8.1.8
   2 5'-deoxyadenosine + 2 L-methionine zwitterion + a [lipoyl-carrier protein] N6-lipoyl-L-lysine <-> 2 S-adenosyl-L-methionine + a [lipoyl-carrier protein] N6-octanoyl-L-lysine + 2 hydrogen sulfide  (intracellular)
   Genes: MetaCyc_GH0A_1824_MONOMER

42. MNXR63989_i, EC 2.3.1.181
   an octanoyl-[acp] + lipoylprotein <-> a [lipoyl-carrier protein] N6-octanoyl-L-lysine + holo-[acyl-carrier protein]  (intracellular)

43. MNXR63877_i
   ATP + octanoate + lipoylprotein <-> diphosphate(3-) + AMP + a [lipoyl-carrier protein] N6-octanoyl-L-lysine  (intracellular)

44. MNXR63945_i, EC 3.1.7.2
   H(+) + diphosphate(3-) + GTP <-> H(+) + guanosine 3'-diphosphate 5'-triphosphate + H2O  (intracellular)
   Genes: MetaCyc_GH0A_1739_MONOMER

45. MNXR24017_i, EC 2.7.7.73
   diphosphate(3-) + a carboxy-adenylated-[ThiS sulfur-carrier protein] <-> a ThiS sulfur-carrier protein + ATP  (intracellular)

46. MNXR24802_i, EC 2.8.1.10
   2-iminoacetate + 1-deoxy-D-xylulose 5-phosphate(2-) + a thiocarboxy-adenylated-[ThiS-Protein] <-> a ThiS sulfur-carrier protein + 2 H2O + (R,Z)- 2-(2-carboxy-4-methylthiazol-5(2H)-ylidene)ethyl phosphate  (intracellular)
   Genes: MetaCyc_GH0A_1722_MONOMER

47. MNXR62641_i, EC 2.5.1.3
   2 H(+) + 2-Methyl-4-amino-5-hydroxymethylpyrimidine diphosphate + (R,Z)- 2-(2-carboxy-4-methylthiazol-5(2H)-ylidene)ethyl phosphate <-> diphosphate(3-) + CO(2) + thiamine(1+) monophosphate(2-)  (intracellular)
   Genes: MetaCyc_GH0A_579_MONOMER or MetaCyc_GH0A_2241_MONOMER

48. MNXR22038_i
   H(+) + a reduced hydrogenase 3 + CO(2) <-> an oxidized hydrogenase 3 + formate  (intracellular)

49. MNXR62576_i
   2 H(+) + a reduced hydrogenase 3 <-> an oxidized hydrogenase 3 + H2  (intracellular)
   Genes: MetaCyc_GH0A_2268_MONOMER

50. hydrogen:NAD+, ferredoxin oxidoreductase, EC 1.12.1.4
   5 H(+) + NADH(2-) + 2 reduced ferredoxin <-> 2 oxidized ferredoxin + NAD(+) + 2 H2  (intracellular)
   Genes: MetaCyc_GH0A_1777_MONOMER or MetaCyc_GH0A_2268_MONOMER

51. L-glutamate:ferredoxin oxidoreductase (deaminating), EC 1.4.7.1
   3 H(+) + NH4(+) + 2 reduced ferredoxin + 2-oxoglutarate <-> 2 oxidized ferredoxin + H2O + L-glutamate  (intracellular)
   Genes: MetaCyc_GH0A_1226_MONOMER or MetaCyc_GH0A_2094_MONOMER

52. aldehyde:ferredoxin oxidoreductase, EC 1.2.7.5
   3 H(+) + 2 reduced ferredoxin + fatty acid anion <-> 2 oxidized ferredoxin + H2O + aldehyde  (intracellular)
   Genes: MetaCyc_GH0A_171_MONOMER or MetaCyc_GH0A_758_MONOMER or MetaCyc_GH0A_2381_MONOMER

53. MNXR37387_i, EC 1.1.2.8
   a primary alcohol + 2 an oxidized cytochrome c550 <-> aldehyde + 2 a reduced cytochrome c550  (intracellular)
   Genes: MetaCyc_GH0A_499_MONOMER or MetaCyc_GH0A_2349_MONOMER

54. alcohol:azurin oxidoreductase, EC 1.1.9.1
   a primary alcohol + an oxidized azurin <-> aldehyde + a reduced azurin  (intracellular)
   Genes: MetaCyc_GH0A_499_MONOMER or MetaCyc_GH0A_2349_MONOMER

55. MNXR37386_i, EC 1.1.2.7
   2 an oxidized cytochrome cL + a primary alcohol <-> 2 a reduced cytochrome cL + aldehyde  (intracellular)
   Genes: MetaCyc_GH0A_499_MONOMER or MetaCyc_GH0A_2349_MONOMER

56. primary_alcohol:NADP+ oxidoreductase, EC 1.1.1.2, 1.1.1.71
   H(+) + aldehyde + NADPH <-> NADP(+) + a primary alcohol  (intracellular)
   Genes: MetaCyc_GH0A_499_MONOMER or MetaCyc_GH0A_2349_MONOMER

57. MNXR62107_i, EC 1.8.1.-
   H2O + NAD(+) + a primary alcohol <-> H(+) + NADH(2-) + alkyl hydroperoxide  (intracellular)
   Genes: MetaCyc_GH0A_1966_MONOMER

58. L-Histidinol:NAD+ oxidoreductase, EC 1.1.1.23
   3 H(+) + 2 NADH(2-) + L-histidine zwitterion <-> L-histidinol(1+) + H2O + 2 NAD(+)  (intracellular)
   Genes: Moth_2035 or MetaCyc_GH0A_2111_MONOMER

59. Secondary_alcohol:NAD+ oxidoreductase, EC 1.1.1.1, 1.1.1.-
   H(+) + NADH(2-) + ketone <-> a secondary alcohol + NAD(+)  (intracellular)
   Genes: MetaCyc_GH0A_499_MONOMER or MetaCyc_GH0A_2349_MONOMER

60. MNXR21100_i, EC 1.1.1.1
   H(+) + NADH(2-) + 3-methoxy-4-hydroxyphenylglycolaldehyde <-> 3-methoxy-4-hydroxyphenylglycol + NAD(+)  (intracellular)
   Genes: MetaCyc_GH0A_499_MONOMER or MetaCyc_GH0A_2349_MONOMER

61. RXN66-478
   phytol + NAD(+) <-> phytenal: C20H38O + NADH(2-) + H(+)  (intracellular)
   Genes: MetaCyc_GH0A_499_MONOMER or MetaCyc_GH0A_2349_MONOMER

62. 3-Methylbutanol:NAD(P) oxidoreductase, EC 1.1.1.1, 1.1.1.265
   H(+) + NADH(2-) + 3-methylbutanal <-> isoamylol + NAD(+)  (intracellular)
   Genes: MetaCyc_GH0A_499_MONOMER or MetaCyc_GH0A_2349_MONOMER

63. MNXR22689_i, EC 1.1.1.1
   H(+) + NADH(2-) + 3-indoleglycolaldehyde <-> NAD(+) + indole-3-glycol  (intracellular)
   Genes: MetaCyc_GH0A_499_MONOMER or MetaCyc_GH0A_2349_MONOMER

64. MNXR23954_i, EC 1.3.1.9
   H(+) + NADH(2-) + a trans hexadecenoyl-[acp] <-> a palmitoyl-[acp] + NAD(+)  (intracellular)

65. MNXR37887_i, EC 3.1.2.14
   H2O + a palmitoyl-[acp] <-> H(+) + palmitate + holo-[acyl-carrier protein]  (intracellular)

66. MNXR63417_i, EC 3.1.2.14
   H2O + acyl-[acyl-carrier protein] <-> fatty acid anion + holo-[acyl-carrier protein]  (intracellular)
   Genes: MetaCyc_GH0A_2283_MONOMER

67. MNXR61872_i, EC 3.5.1.14
   H2O + an N-acylated aliphatic-L-amino acid <-> fatty acid anion + an aliphatic L-amino acid  (intracellular)
   Genes: MetaCyc_GH0A_2037_MONOMER

68. Acyl phosphate phosphohydrolase, EC 3.6.1.7
   H(+) + fatty acid anion + phosphate <-> acyl monophosphate + H2O  (intracellular)
   Genes: MetaCyc_GH0A_1266_MONOMER

69. MNXR63780_i
   phosphate + acyl-[acyl-carrier protein] <-> acyl monophosphate + holo-[acyl-carrier protein]  (intracellular)

70. MNXR37894_i, EC 2.3.1.-
   1-acyl-sn-glycerol 3-phosphate + phosphate <-> acyl monophosphate + sn-glycerol 3-phosphate(2-)  (intracellular)
   Genes: MetaCyc_GH0A_1267_MONOMER or MetaCyc_GH0A_1376_MONOMER

71. MNXR63856_i
   sn-glycerol 1-phosphate(2-) + a diacylglycerol prolipoprotein <-> a prolipoprotein + sn-glycerol 3-phosphate(2-)  (intracellular)
   Genes: MetaCyc_GH0A_485_MONOMER or MetaCyc_GH0A_2069_MONOMER

72. MNXR61799_i, EC 3.4.23.36
   a prolipoprotein + H2O <-> a cleaved lipoprotein signal peptide + lipoprotein  (intracellular)
   Genes: MetaCyc_GH0A_52_MONOMER or MetaCyc_GH0A_904_MONOMER

73. MNXR37888_i, EC 3.1.2.14
   H2O + a palmitoleoyl-[acp] <-> H(+) + holo-[acyl-carrier protein] + palmitoleate  (intracellular)

74. MNXR63775_i, EC 3.1.2.14
   H2O + a stearoyl-[acp] <-> H(+) + stearate + holo-[acyl-carrier protein]  (intracellular)

75. MNXR37931_i
   a cis-Δ3-decenoyl-[acp] + a malonyl-[acp] <-> a 3-oxo-cis-Δ5-dodecenoyl-[acp] + CO(2) + holo-[acyl-carrier protein]  (intracellular)

76. MNXR24130_i, EC 1.1.1.100
   H(+) + a 3-oxo-cis-Δ5-dodecenoyl-[acp] + NADPH <-> a 3R-hydroxy cis Δ5-dodecenoyl-[acp] + NADP(+)  (intracellular)
   Genes: MetaCyc_GH0A_986_MONOMER or MetaCyc_GH0A_1311_MONOMER

77. MNXR24131_i, EC 4.2.1.59
   a trans-Δ3-cis-Δ5-dodecenoyl-[acp] + H2O <-> a 3R-hydroxy cis Δ5-dodecenoyl-[acp]  (intracellular)

78. hydrogen:NADP+ oxidoreductase, EC 1.12.1.2, 1.12.1.3
   H(+) + NADPH <-> NADP(+) + H2  (intracellular)
   Genes: MetaCyc_GH0A_2268_MONOMER

79. MNXR63898_i, EC 1.12.99.6
   2 H(+) + H2 + a menaquinone <-> 2 H(+) + a menaquinol  (intracellular)
   Genes: MetaCyc_GH0A_2268_MONOMER

80. MNXR52433_i, EC 1.7.2.3
   H2O + trimethylamine + a menaquinone <-> H(+) + a menaquinol + trimethylamine N-oxide  (intracellular)
   Genes: MetaCyc_GH0A_1446_MONOMER

81. MNXR52452_i, EC 1.1.5.4
   a menaquinol + oxaloacetate <-> a menaquinone + (S)-malate  (intracellular)

82. MNXR52112_i, EC 1.3.5.4
   succinate(2-) + a menaquinone <-> a menaquinol + fumarate(2-)  (intracellular)

83. MNXR52426_i, EC 1.7.5.1
   2 H(+) + nitrite + H2O + a menaquinone <-> 2 H(+) + nitrate + a menaquinol  (intracellular)
   Genes: MetaCyc_GH0A_1660_MONOMER

84. MNXR63934_i, EC 1.3.5.3
   protoporphyrinogen(2-) + 3 a menaquinone <-> 3 a menaquinol + Protoporphyrin  (intracellular)

85. MNXR62049_i, EC 1.9.6.1
   nitrite + ferricytochrome <-> nitrate + ferrocytochrome  (intracellular)
   Genes: MetaCyc_GH0A_1660_MONOMER

86. MNXR63940_i, EC 1.7.99.4
   nitrite + H2O + L-glutamine residue <-> an ubiquinol + nitrate  (intracellular)
   Genes: MetaCyc_GH0A_1660_MONOMER

87. MNXR62271_i, EC 1.1.5.5
   ethanol + L-glutamine residue <-> an ubiquinol + acetaldehyde  (intracellular)
   Genes: MetaCyc_GH0A_499_MONOMER or MetaCyc_GH0A_2349_MONOMER

88. MNXR61961_i, EC 1.1.5.2
   beta-D-glucose + L-glutamine residue <-> an ubiquinol + D-glucono-1,5-lactone  (intracellular)

89. MNXR63948_i, EC 1.3.5.2, 1.3.99.11
   (S)-dihydroorotate + L-glutamine residue <-> an ubiquinol + orotate  (intracellular)
   Genes: MetaCyc_GH0A_2206_MONOMER

90. MNXR63906_i, EC 1.10.3.-
   4 H(+) + 2 H2O + 2 L-glutamine residue <-> 4 H(+) + 2 an ubiquinol + dioxygen  (intracellular)
   Genes: MetaCyc_GH0A_2173_MONOMER or MetaCyc_GH0A_2174_MONOMER

91. MNXR62587_i, EC 1.10.3.10, 1.10.3.11
   5 H(+) + 2 H2O + 2 L-glutamine residue <-> 5 H(+) + 2 an ubiquinol + dioxygen  (intracellular)
   Genes: MetaCyc_GH0A_2173_MONOMER or MetaCyc_GH0A_2174_MONOMER

92. MNXR62045_i, EC 1.6.5.3
   5 H(+) + NADH(2-) + L-glutamine residue <-> 4 H(+) + an ubiquinol + NAD(+)  (intracellular)
   Genes: MetaCyc_GH0A_1779_MONOMER or MetaCyc_GH0A_2263_MONOMER or MetaCyc_GH0A_2265_MONOMER or MetaCyc_GH0A_1019_MONOMER

93. MNXR23953_i, EC 1.3.1.9
   H(+) + NADH(2-) + a trans tetradec-2-enoyl-[acp] <-> a myristoyl-[acp] + NAD(+)  (intracellular)

94. MNXR63797_i, EC 2.3.1.41
   H(+) + a myristoyl-[acp] + malonyl-CoA <-> CoA + CO(2) + a 3-oxo-palmitoyl-[acp]  (intracellular)
   Genes: MetaCyc_GH0A_983_MONOMER or MetaCyc_GH0A_988_MONOMER

95. MNXR23882_i, EC 1.1.1.100
   H(+) + NADPH + a 3-oxo-palmitoyl-[acp] <-> an (R)-3-hydroxypalmitoyl-[acp] + NADP(+)  (intracellular)

96. MNXR20008_i, EC 4.2.1.59
   H2O + a trans hexadecenoyl-[acp] <-> an (R)-3-hydroxypalmitoyl-[acp]  (intracellular)

97. MNXR3146_i, EC 1.1.1.86
   H(+) + (S)-2-hydroxy-2-ethyl-3-oxobutanoate + NADPH <-> (2R,3R)-2,3-dihydroxy-3-methylpentanoate + NADP(+)  (intracellular)
   Genes: MetaCyc_GH0A_1406_MONOMER

98. MNXR1262_i
   H(+) + cobalt-precorrin-6A + NADPH <-> cobalt-precorrin-6B + NADP(+)  (intracellular)
   Genes: MetaCyc_GH0A_1136_MONOMER

99. MNXR17541_i, EC 2.1.1.-
   H(+) + S-adenosyl-L-homocysteine + cobalt-precorrin-7 <-> S-adenosyl-L-methionine + cobalt-precorrin-6B  (intracellular)
   Genes: MetaCyc_GH0A_1130_MONOMER

100. MNXR9218_i, EC 2.1.1.195
   2 H(+) + S-adenosyl-L-homocysteine + cobalt-precorrin-6A <-> S-adenosyl-L-methionine + cobalt-precorrin-5B  (intracellular)
   Genes: MetaCyc_GH0A_1129_MONOMER

101. MNXR9226_i, EC 3.7.1.12
   H2O + cobalt-precorrin-5A <-> H(+) + cobalt-precorrin-5B + acetaldehyde  (intracellular)
   Genes: MetaCyc_GH0A_1134_MONOMER

102. acetyl-CoA:acetoin O-acetyltransferase, EC 2.3.1.190
   H(+) + NADH(2-) + acetyl-CoA(4-) + acetaldehyde <-> CoA + acetoin + NAD(+)  (intracellular)

103. MNXR23952_i, EC 1.3.1.9
   H(+) + NADH(2-) + a trans dodec-2-enoyl-[acp] <-> a dodecanoyl-[acp] + NAD(+)  (intracellular)

104. MNXR37884_i, EC 2.3.1.41
   CO(2) + a 3-oxo-myristoyl-[acp] + holo-[acyl-carrier protein] <-> a dodecanoyl-[acp] + a malonyl-[acp]  (intracellular)
   Genes: MetaCyc_GH0A_983_MONOMER or MetaCyc_GH0A_988_MONOMER

105. MNXR62388_i, EC 2.3.1.180
   a 3-oxo-glutaryl-[acp] methyl ester + CoA + CO(2) <-> a malonyl-[acp] + malonyl-CoA methyl ester  (intracellular)

106. MNXR37790_i
   a 3-oxo-petroslinoyl-[acp] + CO(2) + holo-[acyl-carrier protein] <-> a Δ4-hexadecenoyl-[acp] + a malonyl-[acp]  (intracellular)

107. MNXR36778_i, EC 2.3.1.179
   a 3-oxo-cis-vaccenoyl-[acp] + CO(2) + holo-[acyl-carrier protein] <-> a palmitoleoyl-[acp] + a malonyl-[acp]  (intracellular)

108. MNXR20971_i, EC 1.3.1.10
   H(+) + a trans-Δ3-cis-Δ9-hexadecenoyl-[acp] + NADPH <-> NADP(+) + a palmitoleoyl-[acp]  (intracellular)

109. MNXR20967_i, EC 1.3.1.10
   H(+) + a trans-Δ3-cis-Δ7-tetradecenoyl-[acp] + NADPH <-> a cis-Δ7-tetradecenoyl-[acp] + NADP(+)  (intracellular)

110. MNXR37316_i, EC 2.3.1.41
   a 3-oxo-cis-Δ9-hexadecenoyl-[acp] + CO(2) + holo-[acyl-carrier protein] <-> a cis-Δ7-tetradecenoyl-[acp] + a malonyl-[acp]  (intracellular)
   Genes: MetaCyc_GH0A_983_MONOMER or MetaCyc_GH0A_988_MONOMER

111. MNXR37881_i, EC 2.3.1.41
   CO(2) + a 3-oxo-octanoyl-[acp] + holo-[acyl-carrier protein] <-> a malonyl-[acp] + a hexanoyl-[acp]  (intracellular)
   Genes: MetaCyc_GH0A_983_MONOMER or MetaCyc_GH0A_988_MONOMER

112. MNXR24531_i, EC 2.3.1.41
   CoA + CO(2) + a 3-oxo-behenoyl-[acp] <-> icosanoyl-CoA(4-) + a malonyl-[acp]  (intracellular)
   Genes: MetaCyc_GH0A_983_MONOMER or MetaCyc_GH0A_988_MONOMER

113. MNXR37882_i, EC 2.3.1.41
   CO(2) + a 3-oxo-decanoyl-[acp] + holo-[acyl-carrier protein] <-> an octanoyl-[acp] + a malonyl-[acp]  (intracellular)
   Genes: MetaCyc_GH0A_983_MONOMER or MetaCyc_GH0A_988_MONOMER

114. MNXR23950_i, EC 1.3.1.9
   H(+) + NADH(2-) + a trans oct-2-enoyl-[acp] <-> an octanoyl-[acp] + NAD(+)  (intracellular)

115. MNXR63794_i, EC 2.3.1.41
   H(+) + an octanoyl-[acp] + malonyl-CoA <-> CoA + CO(2) + a 3-oxo-decanoyl-[acp]  (intracellular)
   Genes: MetaCyc_GH0A_983_MONOMER or MetaCyc_GH0A_988_MONOMER

116. MNXR23871_i, EC 1.1.1.100
   H(+) + NADPH + a 3-oxo-decanoyl-[acp] <-> NADP(+) + an (R)-3-hydroxydecanoyl-[acp]  (intracellular)

117. MNXR20342_i, EC 4.2.1.59
   H2O + a trans-Δ2-decenoyl-[acp] <-> an (R)-3-hydroxydecanoyl-[acp]  (intracellular)

118. MNXR20331_i, EC 1.3.1.10
   H(+) + a trans-2-enoyl-[acyl-carrier protein] + NADPH <-> NADP(+) + a 2,3,4-saturated fatty acyl-[acp]  (intracellular)

119. MNXR20330_i, EC 1.3.1.9
   H(+) + NADH(2-) + a trans-2-enoyl-[acyl-carrier protein] <-> a 2,3,4-saturated fatty acyl-[acp] + NAD(+)  (intracellular)

120. MNXR63931_i, EC 2.3.1.51
   a 1,2-diacylglycerol-3-phosphate + holo-[acyl-carrier protein] <-> 1-acyl-sn-glycerol 3-phosphate + a 2,3,4-saturated fatty acyl-[acp]  (intracellular)

121. acyl-ACP:1-acyl-sn-glycerol-3-phosphate 2-O-acyltransferase, EC 2.3.1.51
   a 1,2-diacylglycerol-3-phosphate + holo-[acyl-carrier protein] <-> 1-acyl-sn-glycerol 3-phosphate + acyl-[acyl-carrier protein]  (intracellular)
   Genes: MetaCyc_GH0A_1385_MONOMER

122. MNXR61508_i, EC 2.3.1.41
   CO(2) + a 3-oxoacyl-[acp] + holo-[acyl-carrier protein] <-> a malonyl-[acp] + acyl-[acyl-carrier protein]  (intracellular)
   Genes: MetaCyc_GH0A_983_MONOMER or MetaCyc_GH0A_988_MONOMER

123. MNXR37883_i, EC 2.3.1.41
   CO(2) + a 3-oxo-dodecanoyl-[acp] + holo-[acyl-carrier protein] <-> a decanoyl-[acp] + a malonyl-[acp]  (intracellular)
   Genes: MetaCyc_GH0A_983_MONOMER or MetaCyc_GH0A_988_MONOMER

124. MNXR23951_i, EC 1.3.1.9
   H(+) + NADH(2-) + a trans-Δ2-decenoyl-[acp] <-> a decanoyl-[acp] + NAD(+)  (intracellular)

125. MNXR63795_i, EC 2.3.1.41
   H(+) + a decanoyl-[acp] + malonyl-CoA <-> CoA + CO(2) + a 3-oxo-dodecanoyl-[acp]  (intracellular)
   Genes: MetaCyc_GH0A_983_MONOMER or MetaCyc_GH0A_988_MONOMER

126. MNXR23874_i, EC 1.1.1.100
   H(+) + NADPH + a 3-oxo-dodecanoyl-[acp] <-> a (R)-3-hydroxydodecanoyl-[acp] + NADP(+)  (intracellular)

127. MNXR23875_i, EC 4.2.1.59
   H2O + a trans dodec-2-enoyl-[acp] <-> a (R)-3-hydroxydodecanoyl-[acp]  (intracellular)

128. MNXR24132_i, EC 1.3.1.10
   H(+) + a trans-Δ3-cis-Δ5-dodecenoyl-[acp] + NADPH <-> a cis-Δ5-dodecenoyl-[acp] + NADP(+)  (intracellular)

129. MNXR37315_i, EC 2.3.1.41
   a 3-oxo-cis-Δ7-tetradecenoyl-[acp] + CO(2) + holo-[acyl-carrier protein] <-> a cis-Δ5-dodecenoyl-[acp] + a malonyl-[acp]  (intracellular)
   Genes: MetaCyc_GH0A_983_MONOMER or MetaCyc_GH0A_988_MONOMER

130. MNXR64018_i, EC 2.3.1.41
   a cis-delta19-C38:1-[acp] + a malonyl-[acp] <-> a cis-delta21-3-oxo-C40:1-[acp] + CO(2) + holo-[acyl-carrier protein]  (intracellular)
   Genes: MetaCyc_GH0A_983_MONOMER or MetaCyc_GH0A_988_MONOMER

131. MNXR64043_i, EC 1.1.1.100
   H(+) + a cis-delta21-3-oxo-C40:1-[acp] + NADPH <-> a cis-delta21-3-hydroxyC40:1-[acp] + NADP(+)  (intracellular)

132. MNXR23894_i
   H(+) + a cis-vaccen-2-enoyl-[acp] + NADPH <-> a cis-vaccenoyl-[acp] + NADP(+)  (intracellular)

133. MNXR37890_i, EC 3.1.2.14
   H(+) + cis-vaccenate + holo-[acyl-carrier protein] <-> a cis-vaccenoyl-[acp] + H2O  (intracellular)

134. reduced-riboflavin:NADP+ oxidoreductase, EC 1.5.1.30, 1.5.1.41
   2 H(+) + riboflavin + NADPH <-> H(+) + reduced riboflavin + NADP(+)  (intracellular)
   Genes: MetaCyc_GH0A_394_MONOMER or MetaCyc_GH0A_653_MONOMER or MetaCyc_GH0A_1832_MONOMER

135. MNXR62989_i, EC 1.1.1.100
   H(+) + NADPH + 3-oxo-docosapentaenoyl-CoA <-> NADP(+) + 3-hydroxy-docosapentaenoyl-CoA  (intracellular)
   Genes: MetaCyc_GH0A_986_MONOMER or MetaCyc_GH0A_1311_MONOMER

136. MNXR23861_i, EC 1.1.1.100
   H(+) + NADPH + an acetoacetyl-[acp] <-> NADP(+) + a (R)-3-hydroxybutanoyl-[acp]  (intracellular)
   Genes: MetaCyc_GH0A_986_MONOMER or MetaCyc_GH0A_1311_MONOMER

137. MNXR20006_i, EC 4.2.1.59
   H2O + a crotonyl-[acp] <-> a (R)-3-hydroxybutanoyl-[acp]  (intracellular)

138. MNXR62733_i, EC 1.1.1.100
   H(+) + NADPH + 3-oxo-eicosatrienoyl-CoA <-> NADP(+) + 3-hydroxy-eicosatrienoyl-CoA  (intracellular)
   Genes: MetaCyc_GH0A_986_MONOMER or MetaCyc_GH0A_1311_MONOMER

139. MNXR64086_i, EC 1.1.1.100
   H(+) + a cis-delta17-3-oxo-C36:1-[acp] + NADPH <-> a cis-delta17-3-hydroxyC36:1-[acp] + NADP(+)  (intracellular)
   Genes: MetaCyc_GH0A_986_MONOMER or MetaCyc_GH0A_1311_MONOMER

140. MNXR23864_i, EC 1.1.1.100
   H(+) + NADPH + a 3-oxo-hexanoyl-[acp] <-> an (R)-3-hydroxyhexanoyl-[acp] + NADP(+)  (intracellular)
   Genes: MetaCyc_GH0A_986_MONOMER or MetaCyc_GH0A_1311_MONOMER

141. MNXR23865_i, EC 4.2.1.59
   H2O + a trans hex-2-enoyl-[acp] <-> an (R)-3-hydroxyhexanoyl-[acp]  (intracellular)

142. MNXR20969_i, EC 1.1.1.100
   H(+) + a 3-oxo-cis-Δ9-hexadecenoyl-[acp] + NADPH <-> a 3R-hydroxy cis Δ9-hexadecenoyl-[acp] + NADP(+)  (intracellular)
   Genes: MetaCyc_GH0A_986_MONOMER or MetaCyc_GH0A_1311_MONOMER

143. MNXR20970_i, EC 4.2.1.59
   a 3R-hydroxy cis Δ9-hexadecenoyl-[acp] <-> a trans-Δ3-cis-Δ9-hexadecenoyl-[acp] + H2O  (intracellular)

144. MNXR24381_i, EC 1.3.1.-
   a (1'-hydroxy-3',5'-dioxo-2'-(3''-oxobutanoyl)cyclohexyl)-3,5-dioxohexanethioate-[PKS-acp] + NADPH <-> a (1',5'-dihydroxy-3'-oxo-2'-(3''-oxobutanoyl)cyclohexyl)-3,5-dioxohexanethioate-[PKS-acp] + NADP(+)  (intracellular)
   Genes: MetaCyc_GH0A_1003_MONOMER or MetaCyc_GH0A_1699_MONOMER

145. MNXR62742_i, EC 1.1.1.100
   H(+) + NADPH + a 3-oxo-docosapentaenoyl [acp] <-> NADP(+) + 3R-hydroxy-docosapentaenoyl [acp]  (intracellular)
   Genes: MetaCyc_GH0A_986_MONOMER or MetaCyc_GH0A_1311_MONOMER

146. MNXR64056_i, EC 1.1.1.100
   H(+) + a cis,cis-delta7,25-3-oxo-C44:2-[acp] + NADPH <-> a cis,cis-delta7,25-3-hydroxyC44:2-[acp] + NADP(+)  (intracellular)
   Genes: MetaCyc_GH0A_986_MONOMER or MetaCyc_GH0A_1311_MONOMER

147. MNXR64080_i, EC 1.1.1.100
   H(+) + a cis-delta5-3-oxo-C24:1-[acp] + NADPH <-> a cis-delta5-3-hydroxyC24:1-[acp] + NADP(+)  (intracellular)
   Genes: MetaCyc_GH0A_986_MONOMER or MetaCyc_GH0A_1311_MONOMER

148. MNXR23932_i, EC 1.1.1.100
   H(+) + a 3-oxo-stearoyl-[acp] + NADPH <-> a (R)-3-hydroxystearoyl-[acp] + NADP(+)  (intracellular)
   Genes: MetaCyc_GH0A_986_MONOMER or MetaCyc_GH0A_1311_MONOMER

149. MNXR23933_i, EC 4.2.1.59
   a trans-octadec-2-enoyl-[acp] + H2O <-> a (R)-3-hydroxystearoyl-[acp]  (intracellular)

150. MNXR64017_i, EC 1.1.1.100
   H(+) + a cis,cis-delta15,33-3-oxo-C52:2-[acp] + NADPH <-> a cis,cis-delta15,33-3-hydroxy C52:2-[acp] + NADP(+)  (intracellular)
   Genes: MetaCyc_GH0A_986_MONOMER or MetaCyc_GH0A_1311_MONOMER